AGORA2 Escherichia coli 8 0566: Thiamine metabolism
Organism: Escherichia coli 8 0566
15 reactions and 23 genes.

1. 4-amino-5-hydroxymethyl-2-methylpyrimidine synthetase
   5-amino-1-(5-phospho-D-ribosyl)imidazole + H2O → 4-Amino-5-hydroxymethyl-2-methylpyrimidine + glycolaldehyde + 0.5 O2 + phosphate  (cytosol)
   Genes: BE82_RS01990

2. hydroxymethylpyrimidine kinase (ATP), EC 2.7.1.49
   4-Amino-5-hydroxymethyl-2-methylpyrimidine + ATP → 4-Amino-2-methyl-5-phosphomethylpyrimidine + ADP + H+  (cytosol)
   Genes: BE82_RS11610

3. phosphomethylpyrimidine kinase, EC 2.7.4.7
   4-Amino-2-methyl-5-phosphomethylpyrimidine + ATP → 2-Methyl-4-amino-5-hydroxymethylpyrimidine diphosphate + ADP  (cytosol)
   Genes: 1005462.3.2130_18.peg

4. thiamine-phosphate diphosphorylase, EC 2.5.1.3
   2-Methyl-4-amino-5-hydroxymethylpyrimidine diphosphate + 4-Methyl-5-(2-phosphoethyl)-thiazole + H+ → Diphosphate + Thiamin monophosphate  (cytosol)
   Genes: BE82_RS01995

5. Thiamin Phosphatase, EC 3.1.3.1, 3.1.3.100, 3.1.3.2
   H2O + Thiamin monophosphate → phosphate + Thiamin  (cytosol)
   Genes: WP_001373522.1

6. thiamine kinase, EC 2.7.1.89
   ATP + Thiamin → ADP + H+ + Thiamin monophosphate  (cytosol)
   Genes: WP_001116592.1 or BE82_RS16120

7. thiamine-phosphate kinase, EC 2.7.4.16
   ATP + Thiamin monophosphate → ADP + Thiamine diphosphate  (cytosol)
   Genes: BE82_RS19390 or WP_000742109.1

8. Thiamine-phosphate diphosphorylase
   2-Methyl-4-amino-5-hydroxymethylpyrimidine diphosphate + 4-Methyl-5-[2-(phosphonooxy)ethyl]-1,3-thiazole-2-carboxylate + 2 H+ ⇌ CO2 + Diphosphate + Thiamin monophosphate  (cytosol)
   Genes: 1005462.3.4200_5.peg

9. thiaminase, EC 3.5.99.2
   H2O + Thiamin → 4-Amino-5-hydroxymethyl-2-methylpyrimidine + 4-Methyl-5-(2-hydroxyethyl)-thiazole + H+  (cytosol)
   Genes: WP_000766900.1 or BE82_RS18160 or WP_001237072.1

10. hydroxyethylthiazole kinase, EC 2.7.1.50
   4-Methyl-5-(2-hydroxyethyl)-thiazole + ATP → 4-Methyl-5-(2-phosphoethyl)-thiazole + ADP + H+  (cytosol)
   Genes: BE82_RS11605 or WP_001195638.1

11. 4-amino-2-methyl-5-phosphomethylpyrimidine synthetase
   5-amino-1-(5-phospho-D-ribosyl)imidazole + H2O + NAD+ → 4-Amino-2-methyl-5-phosphomethylpyrimidine + 2 Formate + 3 H+ + NADH  (cytosol)

12. 4-amino-2-methyl-5-phosphomethylpyrimidine synthetase
   5-amino-1-(5-phospho-D-ribosyl)imidazole + S-Adenosyl-L-methionine → 4-Amino-2-methyl-5-phosphomethylpyrimidine + carbon monoxide + 5-Deoxyadenosine + Formate + 2 H+ + L-methionine  (cytosol)
   Genes: 1005462.3.4201_16.peg

13. tRNA uracil 4-sulfurtransferase
   Adenylyl-[ThiS protein] + S-sulfanylcysteine-[IscS protein] + NADPH ⇌ AMP + HS-[IscS protein] + NADP+ + Thiocarboxy-[ThiS protein]  (cytosol)
   Genes: 1005462.3.455_15.peg

14. Thiazole synthase
   1-deoxy-D-xylulose 5-phosphate + Iminoglycine + Thiocarboxy-[ThiS protein] ⇌ 2-[(2R,5Z)-2-Carboxy-4-methylthiazol-5(2H)-ylidene]ethyl phosphate + 2 H2O + H+ + [ThiS protein]  (cytosol)
   Genes: 1005462.3.4197.peg

15. thiazole phosphate synthesis
   ATP + L-cysteine + 1-deoxy-D-xylulose 5-phosphate + L-tyrosine → 4-Hydroxy-benzyl alcohol + 4-Methyl-5-(2-phosphoethyl)-thiazole + L-alanine + AMP + CO2 + H2O + H+ + Diphosphate  (cytosol)
   Genes: BE82_RS02005 and BE82_RS02010 and unknown gene and WP_000577988.1 and (BE82_RS02000 or BE82_RS08605) and unknown gene